Arnold2014_WT_Cntl_Loopless_Rmin (HAHerrmann/FluxSamplingCol0Fum2): UMP synthesis
Organism: Arabidopsis thaliana
5 reactions and 4 genes.

1. Asp carbamoyltransferase (AspCT_h), EC 2.1.3.2
   Aspartate + Carbamoyl phosphate -> N-Carbamoyl-L-aspartate + Orthophosphate  (chloroplast)
   Genes: PYRB

2. DHOase_h, EC 3.5.2.3
   N-Carbamoyl-L-aspartate -> Dihydroorotate + H2O, water  (chloroplast)
   Genes: PYR4

3. DHO dehydrogenase (DHODH_m), EC 1.3.5.2
   Ubiquinone + H+, proton + Dihydroorotate -> Orotate + Ubiquinol  (mitochondrion)
   Genes: PYRD

4. orO PR-transferase (orOPRT_c), EC 2.4.2.10
   Orotate + 5-Phosphoribosyl 1-pyrophosphate -> H+, proton + Diphosphate, Pyrophosphate + Orotidine 5-phosphate  (cytosol)
   Genes: AT3G54470

5. OMP decarboxylase (OMPDC_c), EC 4.1.1.23
   H+, proton + Orotidine 5-phosphate -> CO2, carbon dioxide + Uridine 5-phosphate  (cytosol)
   Genes: AT3G54470

Genes: PYRB, PYR4, PYRD, AT3G54470